One subsystem of bin15.fa_assembly.RAST.mdl (vicru93/Community-scale-metabolic-modelling-in-AD), a genome-scale metabolic model of an organism or community that the file does not name: 18 reactions and 3 genes.
The model file names no subsystems; reactions are grouped by the subsystem or pathway that their identifiers have in BiGG, VMH, KEGG or MetaCyc, so a group may be only a fragment of its pathway.

1. ATP:cob(I)yrinic acid-a,c-diamide Cobeta-adenosyltransferase, EC 2.5.1.17
   ATP + H+ + Cob(I)yrinate diamide -> Triphosphate + Adenosyl cobyrinate diamide  (cytosol)
   Genes: bin15.fa_assembly.RAST.CDS.125
   Rhea 11531; KEGG R05220; MetaNetX MNXR109401, MNXR134526

2. [c0], EC 2.5.1.17
   2 ATP + Reduced-Flavoproteins + 2 Cbi(II) <-> 3 H+ + 2 Triphosphate + 2 Adenosyl cobinamide + Oxidized-Flavoproteins  (cytosol)
   Genes: bin15.fa_assembly.RAST.CDS.125
   Rhea 14726; MetaNetX MNXR96465

3. ATP:cob(I)alamin Co-beta-adenosyltransferase, EC 2.5.1.17
   ATP + Cbl <-> Calomide + Triphosphate  (cytosol)
   Genes: bin15.fa_assembly.RAST.CDS.125
   Rhea 28674; KEGG R01492; MetaNetX MNXR126347, MNXR141889

4. Adenosyl cobinamide kinase, EC 2.7.1.156
   ATP + Adenosyl cobinamide -> Adenosyl cobinamide phosphate + ADP + H+  (cytosol)
   Rhea 15770, 15772; KEGG R05221; MetaNetX MNXR95465

5. Adenosyl cobinamide phosphate guanyltransferase, EC 2.7.7.62
   GTP + Adenosyl cobinamide phosphate -> Adenosylcobinamide-GDP + PPi + H+  (cytosol)
   Rhea 22715; KEGG R05222; MetaNetX MNXR95216

6. Adenosylcobalamin 5'-phosphate synthase, EC 2.7.8.26
   alpha-Ribazole + Adenosylcobinamide-GDP -> H+ + GMP + Calomide  (cytosol)
   Rhea 16052; KEGG R05223; MetaNetX MNXR125857

7. ATP:cobinamide Cobeta-adenosyltransferase, EC 2.5.1.17
   ATP + H+ + Cobinamide -> Triphosphate + Adenosyl cobinamide  (cytosol)
   Genes: bin15.fa_assembly.RAST.CDS.125 or bin15.fa_assembly.RAST.CDS.125
   Rhea 14728; KEGG R07268; MetaNetX MNXR110951, MNXR134792

8. Nicotinate-nucleotide:dimethylbenzimidazole phospho-D-ribosyltransferase, EC 2.4.2.21
   Nicotinate ribonucleotide + Dimethylbenzimidazole <-> H+ + Niacin + alpha-Ribazole 5'-phosphate  (cytosol)
   Genes: bin15.fa_assembly.RAST.CDS.1080 and bin15.fa_assembly.RAST.CDS.1080_mRNA
   Rhea 11197, 11199; KEGG R04148; MetaNetX MNXR139254, MNXR101979

9. alpha-ribazole 5-phosphate phosphatase, EC 3.1.3.73
   H2O + alpha-Ribazole 5'-phosphate -> alpha-Ribazole + Phosphate  (cytosol)
   Rhea 30370, 24459; KEGG R04594; MetaNetX MNXR104116

10. 5-aminolevulinate hydro-lyase (adding 5-aminolevulinate and cyclizing; porphobilinogen-forming), EC 4.2.1.24
   2 5-Aminolevulinate -> 2 H2O + H+ + Porphobilinogen  (cytosol)
   Rhea 24067; KEGG R00036; MetaNetX MNXR103095

11. porphobilinogen:(4-[2-carboxyethyl]-3-[carboxymethyl]pyrrol-2-yl)methyltransferase (hydrolysing), EC 2.5.1.61, 4.3.1.8
   4 Porphobilinogen + H2O -> Hydroxymethylbilane + 4 NH3  (cytosol)
   Rhea 13186, 13188; KEGG R00084; MetaNetX MNXR100658

12. Hydroxymethylbilane hydro-lyase(cyclizing), EC 4.2.1.75
   Hydroxymethylbilane -> UroporphyrinogenIII + H2O  (cytosol)
   Rhea 18968; KEGG R03165; MetaNetX MNXR105139

13. S-Adenosyl-L-methionine:uroporphyrin-III C-methyltransferase, EC 2.1.1.107
   2 S-Adenosyl-L-methionine + UroporphyrinogenIII -> 2 S-Adenosyl-homocysteine + H+ + Precorrin 2  (cytosol)
   Rhea 32462, 32460; KEGG R03194; MetaNetX MNXR105137

14. S-Adenosyl-L-methionine:uroporphyrin-III C-methyltransferase, EC 1.3.1.76
   Precorrin 2 + NAD -> Sirohydrochlorin + NADH + 2 H+  (cytosol)
   Rhea 15616; KEGG R03947; MetaNetX MNXR104373

15. S-Adenosyl-L-methionine:uroporphyrin-III C-methyltransferase, EC 4.99.1.4
   Sirohydrochlorin + Fe2+ -> 2 H+ + Siroheme  (cytosol)
   Rhea 24363, 24361; KEGG R02864; MetaNetX MNXR104375

16. Uroporphyrinogen-III carboxy-lyase, EC 4.1.1.37
   4 H+ + UroporphyrinogenIII -> 4 CO2 + CoproporphyrinogenIII  (cytosol)
   Rhea 19866, 19868; KEGG R03197; MetaNetX MNXR105140

17. coproporphyrinogen-III:S-adenosyl-L-methionine oxidoreductase(decarboxylating), EC 1.3.98.3, 1.3.99.22
   CoproporphyrinogenIII + 2 S-Adenosyl-L-methionine -> 2 CO2 + 2 L-Methionine + ProtoporphyrinogenIX + 2 5'-Deoxyadenosine  (cytosol)
   Rhea 15426, 15428; KEGG R06895; MetaNetX MNXR96881

18. protoheme ferro-lyase (protoporphyrin-forming), EC 4.99.1.1
   Protoporphyrin + Fe2+ -> Heme + 2 H+  (cytosol)
   Rhea 22586, 22587; KEGG R00310; MetaNetX MNXR138966, MNXR99471

Genes: bin15.fa_assembly.RAST.CDS.125, bin15.fa_assembly.RAST.CDS.1080, bin15.fa_assembly.RAST.CDS.1080_mRNA

Subsystem: Porphyrin and chlorophyll metabolism